One subsystem of AGORA2 Streptococcus agalactiae LMG 15089, a genome-scale metabolic model of Streptococcus agalactiae LMG 15089, version 2.01: 35 reactions and 51 genes.

- H2O + Salicin 6-phosphate => 2-(Hydroxymethyl)phenol + D-Glucose 6-phosphate in the cytosol. 6-phospho-beta-glucosidase (EC 3.2.1.86), encoded by SAG0085_RS113445 or WP_000215675.1. MetaNetX MNXR68225.
- D-Glucose 6-phosphate <=> beta-D-glucose 6-phosphate in the cytosol. alpha-D-Glucose 6-phosphate ketol-isomerase (EC 5.3.1.9), encoded by SAG0085_RS116205 or QOR44_RS02235. MetaNetX MNXR69084.
- beta-D-glucose 6-phosphate <=> D-Fructose 6-phosphate in the cytosol. beta-D-Glucose 6-phosphate ketol-isomerase (EC 5.3.1.9), encoded by QOR44_RS02235 or SAG0085_RS116205. MetaNetX MNXR82946.
- ATP + D-Fructose 6-phosphate => ADP + D-Fructose 1,6-bisphosphate + H+ in the cytosol. Phosphofructokinase (EC 2.7.1.11), encoded by SAG0085_RS114115 or SAG0085_RS114285. MetaNetX MNXR102507.
- D-Fructose 1,6-bisphosphate <=> Dihydroxyacetone phosphate + Glyceraldehyde 3-phosphate in the cytosol. Fructose-Bisphosphate Aldolase (EC 4.1.2.13), encoded by SAG0085_RS113115. Rhea 14732; KEGG R01068; MetaNetX MNXR99459.
- Dihydroxyacetone phosphate <=> Glyceraldehyde 3-phosphate in the cytosol. Triose-Phosphate Isomerase (EC 5.3.1.1), encoded by SAG0085_RS113305. KEGG R01015; MetaNetX MNXR104918.
- Glyceraldehyde 3-phosphate + H2O + NADP+ => 3-Phospho-D-glycerate + 2 H+ + NADPH in the cytosol. glyceraldehyde-3-phosphate dehydrogenase (NADP+) irreversible, encoded by SAG0085_RS113600.
- 3-Phospho-D-glycerate + ATP <=> 3-Phospho-D-glyceroyl phosphate + ADP in the cytosol. Phosphoglycerate Kinase (EC 2.7.2.3), encoded by SAG0085_RS119230 or QOR44_RS08600. Rhea 14804; KEGG R01512; MetaNetX MNXR102538.
- Glyceraldehyde 3-phosphate + NAD+ + phosphate <=> 3-Phospho-D-glyceroyl phosphate + H+ + NADH in the cytosol. Glyceraldehyde-3-Phosphate Dehydrogenase (EC 1.2.1.12, 1.2.1.59), encoded by SAG0085_RS119220. Rhea 10303; KEGG R01061; MetaNetX MNXR100040.
- Glyceraldehyde 3-phosphate + NADP+ + phosphate <=> 3-Phospho-D-glyceroyl phosphate + H+ + NADPH in the cytosol. D-Glyceraldehyde-3-phosphate:NADP+ oxidoreductase(phosphorylating) (EC 1.2.1.13, 1.2.1.59), encoded by SAG0085_RS118215. MetaNetX MNXR50925.
- D-Glycerate 2-phosphate <=> 3-Phospho-D-glycerate in the cytosol. Phosphoglycerate Mutase (EC 5.4.2.1, 5.4.2.11, 5.4.2.12), encoded by SAG0085_RS113310 or WP_000675284.1 or WP_000049272.1. Rhea 15904; KEGG R01518; MetaNetX MNXR102547.
- D-Fructose 1,6-bisphosphate + H2O => D-Fructose 6-phosphate + phosphate in the cytosol. Fructose-Bisphosphatase (EC 3.1.3.11), encoded by SAG0085_RS116015. MetaNetX MNXR99465.
- D-Glucose 6-phosphate <=> D-Fructose 6-phosphate in the cytosol. Glucose-6-Phosphate Isomerase (EC 5.3.1.9), encoded by QOR44_RS02235 or SAG0085_RS116205. MetaNetX MNXR102535.
- D-Glucose 1-phosphate <=> D-Glucose 6-phosphate in the cytosol. Phosphoglucomutase (EC 5.4.2.2, 5.4.2.5, 5.4.2.8), encoded by QOR44_RS02715 or SAG0085_RS117860 or QOR44_RS05340. KEGG R08639; MetaNetX MNXR102548.
- H2O + Salicin 6-phosphate => 2-(Hydroxymethyl)phenol + beta-D-glucose 6-phosphate in the cytosol. Salicin 6 phosphate glucohydrolase (EC 3.2.1.86), encoded by (SAG0085_RS113445 or WP_000215675.1) or (SAG0085_RS113445 or WP_000215675.1). MetaNetX MNXR54928.
- Arbutin 6-phosphate + H2O => D-Glucose 6-phosphate + Hydroquinone in the cytosol. Arbutin 6-phosphate glucohydrolase (EC 3.2.1.86), encoded by SAG0085_RS113445 or WP_000215675.1. MetaNetX MNXR80352.
- Arbutin 6-phosphate + H2O => beta-D-glucose 6-phosphate + Hydroquinone in the cytosol. Arbutin 6-phosphate glucohydrolase (EC 3.2.1.86), encoded by (SAG0085_RS113445 or WP_000215675.1) or (WP_000215675.1 or SAG0085_RS113445). MetaNetX MNXR79708.
- Ethanol + NAD+ <=> Acetaldehyde + H+ + NADH in the cytosol. alcohol dehydrogenase (ethanol) (EC 1.1.1.1, 1.1.1.71), encoded by (QOR44_RS07990 or SAG0085_RS119515 or SAG0085_RS115580 or SAG0085_RS115575) or (SAG0085_RS115575 or SAG0085_RS115580 or SAG0085_RS119515 or QOR44_RS07990). Rhea 25293; KEGG R00754; MetaNetX MNXR95725.
- Acetaldehyde + H2O + NAD+ => Acetate + 2 H+ + NADH in the cytosol. Aldehyde Dehydrogenase (Acetaldehyde, NAD) (EC 1.2.1.3, 1.2.1.5), encoded by WP_000323650.1. Rhea 25297; KEGG R00710; MetaNetX MNXR95749.
- Acetate + ATP + CoA => Acetyl-CoA + AMP + Diphosphate in the cytosol. Acetyl Coenzyme A Synthetase (EC 6.2.1.1), no gene assigned. Rhea 23179; KEGG R00235; MetaNetX MNXR95413.
- S-Acetyldihydrolipoamide + CoA <=> Acetyl-CoA + dihydrolipoamide in the cytosol. pyruvate dehydrogenase (dihydrolipoamide) reversible (EC 2.3.1.12), encoded by SAG0085_RS113875. MetaNetX MNXR55828.
- dihydrolipoamide + NAD+ => H+ + lipoamide + NADH in the cytosol. pyruvate dehydrogenase (dihydrolipoamide dehydrogenase) (EC 1.8.1.4), encoded by SAG0085_RS113880 or SAG0085_RS112585. MetaNetX MNXR55548.
- D-Glyceraldehyde + H2O + NAD+ => D-glycerate + 2 H+ + NADH in the cytosol. aldehyde dehydrogenase D glyceraldehyde NAD, encoded by WP_000323650.1.
- 6-Phospho-beta-D-glucosyl-(1,4)-D-glucose + H2O => D-Glucose 6-phosphate + D-glucose in the cytosol. 6-phospho-beta-glucosidase (EC 3.2.1.86), encoded by (WP_000215675.1 or SAG0085_RS113445) or (WP_000215675.1 or SAG0085_RS113445). MetaNetX MNXR93692.
- beta D-glucose <=> D-glucose in the cytosol. aldose 1-epimerase (glucose), reversible (EC 5.1.3.3), encoded by SAG0085_RS115650 or QOR44_RS02455. MetaNetX MNXR93728.
- ATP + D-glucose => ADP + D-Glucose 6-phosphate + H+ in the cytosol. Hexokinase (D-Glucose:ATP) (EC 2.7.1.1, 2.7.1.2), encoded by QOR44_RS02610 or SAG0085_RS115795. Rhea 17828; KEGG R00299; MetaNetX MNXR100612.
- D-Glycerate 2-phosphate <=> H2O + Phosphoenolpyruvate in the cytosol. Enolase (EC 4.2.1.11), encoded by eno or SAG0085_RS111685. Rhea 10167; KEGG R00658; MetaNetX MNXR97932.
- ADP + H+ + Phosphoenolpyruvate => ATP + Pyruvate in the cytosol. Pyruvate Kinase (EC 2.7.1.40), encoded by SAG0085_RS114120 or WP_001042781.1. Rhea 18160; KEGG R00200; MetaNetX MNXR103371.
- L-lactate + NAD+ <=> H+ + NADH + Pyruvate in the cytosol. L-Lactate Dehydrogenase (EC 1.1.1.27), encoded by (SAG0085_RS121465 or WP_000197060.1 or QOR44_RS04470 or SAG0085_RS113120) or (QOR44_RS04470 or WP_000197060.1 or SAG0085_RS121465 or SAG0085_RS113120). Rhea 23447; KEGG R00703; MetaNetX MNXR101040.
- ATP + phosphate + Pyruvate => AMP + H+ + Phosphoenolpyruvate + Diphosphate in the cytosol. Pyruvate,phosphate dikinase. (EC 2.7.9.1), encoded by SAG0085_RS116970 or WP_000448266.1. MetaNetX MNXR4389.
- ATP + D-Fructose 1-phosphate => ADP + D-Fructose 1,6-bisphosphate + H+ in the cytosol. fructose-1-phosphate kinase (EC 2.7.1.56), encoded by (WP_000604238.1 or SAG0085_RS114535) and (WP_000640752.1 or SAG0085_RS120560). MetaNetX MNXR2301.
- ATP + D-Glucose 1-phosphate + H+ => ADP alpha-D-glucoside(2-) + Diphosphate in the cytosol. glucose-1-phosphate adenylyltransferase (EC 2.7.7.27), encoded by (WP_000787290.1 or SAG0085_RS113745) and SAG0085_RS113750. MetaNetX MNXR33815.
- ATP + beta D-glucose => ADP + beta-D-glucose 6-phosphate + H+ in the cytosol. ATPD-glucose 6-phosphotransferase (EC 2.7.1.1), encoded by SAG0085_RS115795 or QOR44_RS02610. MetaNetX MNXR5673.
- GTP + Oxaloacetate => CO2 + GDP + Phosphoenolpyruvate in the cytosol. Phosphoenolpyruvate Carboxykinase (GTP) (EC 4.1.1.32), encoded by SAG0085_RS117850 or WP_000595814.1. MetaNetX MNXR69652.
- ATP + D-Tagatose 6-phosphate => ADP + H+ + D-Tagatose 1,6-biphosphate in the cytosol. Phosphofructokinase (EC 2.7.1.11), encoded by ((SAG0085_RS114535 or WP_000604238.1) and (SAG0085_RS120560 or WP_000640752.1)) or SAG0085_RS114115 or SAG0085_RS114285. MetaNetX MNXR4173.

Genes: SAG0085_RS113445, WP_000215675.1, QOR44_RS07990, SAG0085_RS119515, SAG0085_RS115580, SAG0085_RS115575, WP_000323650.1, SAG0085_RS113600, eno, SAG0085_RS111685, SAG0085_RS113115, SAG0085_RS116015, WP_000604238.1, SAG0085_RS114535, WP_000640752.1, SAG0085_RS120560, SAG0085_RS116205, QOR44_RS02235, SAG0085_RS115650, QOR44_RS02455, SAG0085_RS119220, SAG0085_RS118215, WP_000787290.1, SAG0085_RS113745, SAG0085_RS113750, QOR44_RS02610, SAG0085_RS115795, SAG0085_RS121465, WP_000197060.1, QOR44_RS04470, SAG0085_RS113120, SAG0085_RS113875, SAG0085_RS113880, SAG0085_RS112585, SAG0085_RS117850, WP_000595814.1, SAG0085_RS114115, SAG0085_RS114285, SAG0085_RS119230, QOR44_RS08600, SAG0085_RS113310, WP_000675284.1, WP_000049272.1, QOR44_RS02715, SAG0085_RS117860, QOR44_RS05340, SAG0085_RS116970, WP_000448266.1, SAG0085_RS114120, WP_001042781.1, SAG0085_RS113305

Subsystem: Glycolysis/gluconeogenesis